Pathway: Monobactam biosynthesis - Gordonia sp. PS3
KEGG pathway gop00261
Organism: Gordonia sp. PS3 (Prokaryotes > Bacteria > Actinomycetota > Gordonia)
The steps and any description are KEGG's general ones. This genome's genes are matched to them by orthology.
Only part of this genome's gene assignments is listed here.
Class: Metabolism > Biosynthesis of other secondary metabolites

Monobactams are beta-lactam antibiotics containing a monocyclic beta-lactam nucleus, which is structurally different from penicillin and cephalosporin core structures with another fused ring. This diagram shows biosynthesis of nocardicin A, a naturally occurring monobactam, via the pentapeptide formed by condensation of L-4-hydroxyphenylglycine (L-pHPG), L-arginine and L-serine. Other naturally occurring monobactams are also shown but the biosynthetic pathway is not yet fully characterized. Sulfazecin and other 3-aminomonobactamic acid derivatives are derived from serine or threonine, and tabtoxinine-beta-lactam is a phytotoxin. Aztreonam, a synthetic monobactam originally isolated as SQ 26,180 from Chromobacterium violaceum, is the first clinically used monobactam.

Reactions
  L-Aspartate => 4-Phospho-L-aspartate. ATP + L-Aspartate <=> ADP + 4-Phospho-L-aspartate (R00480, EC 2.7.2.4). Catalysed by aspartate kinase: ACE11G_01400.
  Sulfate => Adenylyl sulfate. ATP + Sulfate <=> Diphosphate + Adenylyl sulfate (R00529, EC 2.7.7.4). Catalysed by bifunctional enzyme CysN/CysC: cysC (ACE11G_03250); sulfate adenylyltransferase subunit 1: ACE11G_05820; sulfate adenylyltransferase subunit 2: cysD (ACE11G_03245), cysD (ACE11G_05825).
  Pyruvate + L-Aspartate 4-semialdehyde => (2S,4S)-4-Hydroxy-2,3,4,5-tetrahydrodipicolinate. L-Aspartate 4-semialdehyde + Pyruvate <=> (2S,4S)-4-Hydroxy-2,3,4,5-tetrahydrodipicolinate + H2O (R10147, EC 4.3.3.7). Catalysed by 4-hydroxy-tetrahydrodipicolinate synthase: dapA (ACE11G_10200), dapA (ACE11G_13295).
  (2S,4S)-4-Hydroxy-2,3,4,5-tetrahydrodipicolinate => 2,3,4,5-Tetrahydrodipicolinate. 2,3,4,5-Tetrahydrodipicolinate + NAD+ + H2O <=> (2S,4S)-4-Hydroxy-2,3,4,5-tetrahydrodipicolinate + NADH + H+ (R04198, EC 1.17.1.8). Catalysed by 4-hydroxy-tetrahydrodipicolinate reductase: dapB (ACE11G_10280).
  (2S,4S)-4-Hydroxy-2,3,4,5-tetrahydrodipicolinate => 2,3,4,5-Tetrahydrodipicolinate. 2,3,4,5-Tetrahydrodipicolinate + NADP+ + H2O <=> (2S,4S)-4-Hydroxy-2,3,4,5-tetrahydrodipicolinate + NADPH + H+ (R04199, EC 1.17.1.8). Catalysed by 4-hydroxy-tetrahydrodipicolinate reductase: dapB.

Other genes on the map
  ACE11G_01405: aspartate-semialdehyde dehydrogenase [K00133; EC 1.2.1.11]
